# alpha-Linolenic acid metabolism - Bacillus velezensis CAU B946
KEGG pathway baq00592
Organism: Bacillus velezensis CAU B946 (Prokaryotes > Bacteria > Bacilli > Bacillus)
The steps and any description are KEGG's general ones. This genome's genes are matched to them by orthology.
Class: Metabolism > Lipid metabolism

[Reactions]
* 3-Oxo-OPC8-CoA => OPC6-CoA. OPC6-CoA + Acetyl-CoA <=> CoA + 3-Oxo-OPC8-CoA (R07891, EC 2.3.1.16). Catalysed by acetyl-CoA acyltransferase: yusK (BACAU_3017).
* 3-Oxo-OPC6-CoA => OPC4-CoA. OPC4-CoA + Acetyl-CoA <=> CoA + 3-Oxo-OPC6-CoA (R07895, EC 2.3.1.16). Catalysed by acetyl-CoA acyltransferase: yusK.
* 3-Oxo-OPC4-CoA => (+)-7-Isojasmonic acid CoA. (+)-7-Isojasmonic acid CoA + Acetyl-CoA <=> CoA + 3-Oxo-OPC4-CoA (R07899, EC 2.3.1.16). Catalysed by acetyl-CoA acyltransferase: yusK.
